Pentose phosphate pathway in Paludibacter jiangxiensis NM7
Subsystem of EMBL GEMs Paludibacter jiangxiensis NM7, a genome-scale metabolic model of Paludibacter jiangxiensis NM7. It holds 13 reactions and 13 genes.
The model file names no subsystems; reactions are grouped by the subsystem or pathway that their identifiers have in BiGG, VMH, KEGG or MetaCyc, so a group may be only a fragment of its pathway.

reaction | equation | compartment | EC | gene rule | PMID
2-dehydro-3-deoxy-phosphogluconate aldolase | 2-Dehydro-3-deoxy-D-gluconate 6-phosphate => Glyceraldehyde 3-phosphate + Pyruvate | cytosol | 4.1.2.55 | WP_068702881.1 | -
Transaldolase | Glyceraldehyde 3-phosphate + Sedoheptulose 7-phosphate <=> D-Erythrose 4-phosphate + D-Fructose 6-phosphate | cytosol | 2.2.1.2 | WP_068704455.1 | -
Sedoheptulose 1,7-bisphosphate D-glyceraldehyde-3-phosphate-lyase | Sedoheptulose 1,7-bisphosphate <=> Dihydroxyacetone phosphate + D-Erythrose 4-phosphate | cytosol | 4.1.2.13 | - | -
Transketolase | D-Erythrose 4-phosphate + D-Xylulose 5-phosphate <=> D-Fructose 6-phosphate + Glyceraldehyde 3-phosphate | cytosol | 2.2.1.1 | WP_068703962.1 or (WP_068702151.1 and WP_068702153.1) | -
Transketolase | Alpha-D-Ribose 5-phosphate + D-Xylulose 5-phosphate <=> Glyceraldehyde 3-phosphate + Sedoheptulose 7-phosphate | cytosol | 2.2.1.1 | WP_068703962.1 or (WP_068702151.1 and WP_068702153.1) | -
Phosphofructokinase (s7p) | ATP + Sedoheptulose 7-phosphate => ADP + H+ + Sedoheptulose 1,7-bisphosphate | cytosol | 2.7.1.11 | WP_068701055.1 | -
Glucose 6-phosphate dehydrogenase | D-Glucose 6-phosphate + NADP+ <=> 6-phospho-D-glucono-1,5-lactone + H+ + NADPH | cytosol | 1.1.1.49 | WP_068704113.1 | -
6-phosphogluconolactonase | 6-phospho-D-glucono-1,5-lactone + H2O => 6-Phospho-D-gluconate + H+ | cytosol | 3.1.1.31 | WP_068704112.1 or WP_068705506.1 | -
Phosphogluconate dehydrogenase | 6-Phospho-D-gluconate + NADP+ => CO2 + NADPH + D-Ribulose 5-phosphate | cytosol | 1.1.1.44 | WP_068704114.1 | -
Ribulose 5-phosphate 3-epimerase | D-Ribulose 5-phosphate <=> D-Xylulose 5-phosphate | cytosol | 5.1.3.1 | WP_068701000.1 | -
Ribose-5-phosphate isomerase | Alpha-D-Ribose 5-phosphate <=> D-Ribulose 5-phosphate | cytosol | 5.3.1.6 | WP_068703127.1 | -
Glucose 6 phosphate isomerase | D-Glucose 6-phosphate <=> Beta D glucose 6 phosphate | cytosol | 5.3.1.9 | WP_068705816.1 | -
Beta-D-Glucose-6-phosphate NADP+ 1-oxoreductase | NADP+ + Beta D glucose 6 phosphate => 6-phospho-D-glucono-1,5-lactone + H+ + NADPH | cytosol | 1.1.1.49 | WP_068704113.1 | -